beta-Alanine metabolism in Levilactobacillus brevis
Subsystem of Lactobacillus brevis strain BDGP6 (Tjmoutinho/Lactobacillus), a genome-scale metabolic model of Levilactobacillus brevis. It holds 3 reactions and 4 genes.
The model file names no subsystems; reactions are grouped by the subsystem or pathway that their identifiers have in BiGG, VMH, KEGG or MetaCyc, so a group may be only a fragment of its pathway.

- H2O + N-Acetyl-beta-alanine ⇌ Acetate + beta-Alanine in the cytosol. N-Acetyl-beta-alanine amidohydrolase (EC 3.5.1.21), encoded by 1580_._171_._peg_._1190.
- NADH + 2 H+ + beta-Alanine ⇌ H2O + NAD + 3-Aminopropanal in the cytosol. 3-aminopropanal:NAD+ oxidoreductase (EC 1.2.1.-, 1.2.1.19, 1.2.1.3), encoded by 1580_._171_._peg_._1686.
- L-Aspartate + H+ → CO2 + beta-Alanine in the cytosol. L-aspartate 1-carboxy-lyase (beta-alanine-forming) (EC 4.1.1.11, 4.1.1.15), encoded by 1580_._171_._peg_._1708 or 1580_._171_._peg_._2427.

Genes: 1580_._171_._peg_._1190, 1580_._171_._peg_._1708, 1580_._171_._peg_._2427, 1580_._171_._peg_._1686